A KEGG organism pathway
Organism: Staphylococcus aureus subsp. aureus USA300_FPR3757 (CA-MRSA) (Prokaryotes > Bacteria > Bacilli > Staphylococcus)
Projected from a reference pathway through KEGG orthologs, so not all of it need apply to this organism.

Reaction sequence 1
1. Pyruvate => (S)-2-Acetolactate. (S)-2-Acetolactate + CO2 <=> 2 Pyruvate (R00226, EC 2.2.1.6). Catalysed by acetolactate synthase I/II/III large subunit: alsS (SAUSA300_2166), ilvB (SAUSA300_2007); acetolactate synthase I/III small subunit: ilvN (SAUSA300_2008).
2. (S)-2-Acetolactate <=> 3-Hydroxy-3-methyl-2-oxobutanoic acid (R05071, EC 1.1.1.86). Catalysed by ketol-acid reductoisomerase: ilvC (SAUSA300_2009).
3. 3-Hydroxy-3-methyl-2-oxobutanoic acid <=> (R)-2,3-Dihydroxy-3-methylbutanoate. (R)-2,3-Dihydroxy-3-methylbutanoate + NADP+ <=> 3-Hydroxy-3-methyl-2-oxobutanoic acid + NADPH + H+ (R04440, EC 1.1.1.86). Catalysed by ketol-acid reductoisomerase: ilvC.
  Alternative to steps 2-3: (S)-2-Acetolactate => (R)-2,3-Dihydroxy-3-methylbutanoate. (R)-2,3-Dihydroxy-3-methylbutanoate + NADP+ <=> (S)-2-Acetolactate + NADPH + H+ (R04439, EC 1.1.1.86). Catalysed by ketol-acid reductoisomerase: ilvC.
4. (R)-2,3-Dihydroxy-3-methylbutanoate => 3-Methyl-2-oxobutanoic acid. (R)-2,3-Dihydroxy-3-methylbutanoate <=> 3-Methyl-2-oxobutanoic acid + H2O (R04441, EC 4.2.1.9). Catalysed by dihydroxy-acid dehydratase: ilvD (SAUSA300_2006).
5. 3-Methyl-2-oxobutanoic acid => L-Valine. L-Valine + 2-Oxoglutarate <=> 3-Methyl-2-oxobutanoic acid + L-Glutamate (R01214, EC 2.6.1.42). Catalysed by branched-chain amino acid aminotransferase: ilvE (SAUSA300_0539).
6. New starting compound: 2-Oxobutanoate => (S)-2-Aceto-2-hydroxybutanoate. Pyruvate + 2-Oxobutanoate <=> (S)-2-Aceto-2-hydroxybutanoate + CO2 (R08648, EC 2.2.1.6). Catalysed by acetolactate synthase I/II/III large subunit: alsS, ilvB; acetolactate synthase I/III small subunit: ilvN.
7. (S)-2-Aceto-2-hydroxybutanoate <=> (R)-3-Hydroxy-3-methyl-2-oxopentanoate (R05069, EC 1.1.1.86). Catalysed by ketol-acid reductoisomerase: ilvC.
8. (R)-3-Hydroxy-3-methyl-2-oxopentanoate <=> (R)-2,3-Dihydroxy-3-methylpentanoate. (R)-2,3-Dihydroxy-3-methylpentanoate + NADP+ <=> (R)-3-Hydroxy-3-methyl-2-oxopentanoate + NADPH + H+ (R05068, EC 1.1.1.86). Catalysed by ketol-acid reductoisomerase: ilvC.
9. (R)-2,3-Dihydroxy-3-methylpentanoate => (S)-3-Methyl-2-oxopentanoic acid. (R)-2,3-Dihydroxy-3-methylpentanoate <=> (S)-3-Methyl-2-oxopentanoic acid + H2O (R05070, EC 4.2.1.9). Catalysed by dihydroxy-acid dehydratase: ilvD.
10. (S)-3-Methyl-2-oxopentanoic acid => L-Isoleucine. L-Isoleucine + 2-Oxoglutarate <=> (S)-3-Methyl-2-oxopentanoic acid + L-Glutamate (R02199, EC 2.6.1.42). Catalysed by branched-chain amino acid aminotransferase: ilvE.

Reaction sequence 2
1. 3-Methyl-2-oxobutanoic acid + Acetyl-CoA => alpha-Isopropylmalate. alpha-Isopropylmalate + CoA <=> Acetyl-CoA + 3-Methyl-2-oxobutanoic acid + H2O (R01213, EC 2.3.3.13). Catalysed by 2-isopropylmalate synthase: leuA (SAUSA300_2010), SAUSA300_0879.
2. alpha-Isopropylmalate <=> (2R,3S)-3-Isopropylmalate. alpha-Isopropylmalate <=> 2-Isopropylmaleate + H2O (R03968, EC 4.2.1.33). Catalysed by 3-isopropylmalate/(R)-2-methylmalate dehydratase large subunit: leuC (SAUSA300_2012); 3-isopropylmalate/(R)-2-methylmalate dehydratase small subunit: leuD (SAUSA300_2013). Then: (2R,3S)-3-Isopropylmalate <=> 2-Isopropylmaleate + H2O (R04001, EC 4.2.1.33). Catalysed by 3-isopropylmalate/(R)-2-methylmalate dehydratase large subunit: leuC; 3-isopropylmalate/(R)-2-methylmalate dehydratase small subunit: leuD.
3. (2R,3S)-3-Isopropylmalate => 4-Methyl-2-oxopentanoate. (2R,3S)-3-Isopropylmalate + NAD+ <=> (2S)-2-Isopropyl-3-oxosuccinate + NADH + H+ (R04426, EC 1.1.1.85). Catalysed by 3-isopropylmalate dehydrogenase: leuB (SAUSA300_2011). Then: 4-Methyl-2-oxopentanoate + CO2 <=> (2S)-2-Isopropyl-3-oxosuccinate (R01652). Non-enzymatic.

Reaction sequence 3 (genes listed for only part of it)
1. Pyruvate => (R)-2-Methylmalate. Reaction R07399. No gene is listed for this step.
2. (R)-2-Methylmalate => 2-Methylmaleate. (R)-2-Methylmalate <=> 2-Methylmaleate + H2O (R03896, EC 4.2.1.35). Catalysed by 3-isopropylmalate/(R)-2-methylmalate dehydratase large subunit: leuC; 3-isopropylmalate/(R)-2-methylmalate dehydratase small subunit: leuD.
3. 2-Methylmaleate => D-erythro-3-Methylmalate. 2-Methylmaleate + H2O <=> D-erythro-3-Methylmalate (R03898, EC 4.2.1.35). Catalysed by 3-isopropylmalate/(R)-2-methylmalate dehydratase large subunit: leuC; 3-isopropylmalate/(R)-2-methylmalate dehydratase small subunit: leuD.
4. D-erythro-3-Methylmalate => 2-Oxobutanoate. 2-Oxobutanoate + CO2 + NADH + H+ <=> D-erythro-3-Methylmalate + NAD+ (R00994, EC 1.1.1.85). Catalysed by 3-isopropylmalate dehydrogenase: leuB.

Further reactions
  L-Threonine => 2-Oxobutanoate. L-Threonine <=> 2-Oxobutanoate + Ammonia (R00996, EC 4.3.1.19). Catalysed by threonine dehydratase: ilvA (SAUSA300_2014), ilvA (SAUSA300_1330).
  L-Leucine <=> 4-Methyl-2-oxopentanoate. L-Leucine + 2-Oxoglutarate <=> 4-Methyl-2-oxopentanoate + L-Glutamate (R01090, EC 2.6.1.42). Catalysed by branched-chain amino acid aminotransferase: ilvE.

The pathway described above: Valine, leucine and isoleucine biosynthesis - Staphylococcus aureus subsp. aureus USA300_FPR3757 (CA-MRSA)
KEGG pathway saa00290
Class: Metabolism > Amino acid metabolism

Modules complete in this genome
  Valine/isoleucine biosynthesis, pyruvate => valine / 2-oxobutanoate => isoleucine (M00019)
  Isoleucine biosynthesis, threonine => 2-oxobutanoate => isoleucine (M00570)
  Leucine biosynthesis, 2-oxoisovalerate => 2-oxoisocaproate (M00432)
